Shuttleworthia_0 (cgj-tang/MAMBO_MCMC_run): One carbon pool by folate
Organism: an organism or community that the file does not name
8 reactions and 5 genes.
The model file names no subsystems; reactions are grouped by the subsystem or pathway that their identifiers have in BiGG, VMH, KEGG or MetaCyc, so a group may be only a fragment of its pathway.

- NADP + 5-Methyltetrahydrofolate <-> NADPH + H+ + 5-10-Methylenetetrahydrofolate in the cytosol_0. 5-methyltetrahydrofolate:NADP+ oxidoreductase (EC 1.5.1.20), encoded by kb|g.2652.peg.532.
- NAD + 5-Methyltetrahydrofolate <-> NADH + H+ + 5-10-Methylenetetrahydrofolate in the cytosol_0. 5-methyltetrahydrofolate:NAD+ oxidoreductase (EC 1.5.1.20), encoded by kb|g.2652.peg.532.
- NADP + 5-10-Methylenetetrahydrofolate <-> NADPH + 5-10-Methenyltetrahydrofolate in the cytosol_0. 5,10-methylenetetrahydrofolate:NADP+ oxidoreductase (EC 1.5.1.5), encoded by (kb|g.2652.peg.1127) and (kb|g.2652.peg.1127).
- H2O + 5-10-Methenyltetrahydrofolate <-> H+ + 10-Formyltetrahydrofolate in the cytosol_0. 5,10-Methenyltetrahydrofolate 5-hydrolase(decyclizing) (EC 3.5.4.9), encoded by ((kb|g.2652.peg.1127) and (kb|g.2652.peg.1127)) or (kb|g.2652.peg.1454).
- ATP + Formate + Tetrahydrofolate <-> ADP + Phosphate + 10-Formyltetrahydrofolate in the cytosol_0. Formate:tetrahydrofolate ligase (ADP-forming) (EC 6.3.4.3), encoded by kb|g.2652.peg.1454.
- ATP + 5-Formyltetrahydrofolate -> ADP + Phosphate + 5-10-Methenyltetrahydrofolate in the cytosol_0. 5-Formyltetrahydrofolate cyclo-ligase (ADP-forming) (EC 6.3.3.2), encoded by kb|g.2652.peg.137.
- NADP + Tetrahydrofolate <-> NADPH + H+ + Dihydrofolate in the cytosol_0. 5,6,7,8-Tetrahydrofolate:NADP+ oxidoreductase (EC 1.5.1.3), encoded by kb|g.2652.peg.363.
- NADP + Dihydrofolate <-> NADPH + H+ + Folate in the cytosol_0. Dihydrofolate:NADP+ oxidoreductase (EC 1.5.1.3), encoded by kb|g.2652.peg.363.

Genes: kb|g.2652.peg.532, kb|g.2652.peg.1454, kb|g.2652.peg.1127, kb|g.2652.peg.363, kb|g.2652.peg.137